Organism: Providencia stuartii ATCC 25827
Category: Metabolite Pathway / Metabolic
Propagated by homology from SMP0001903

Summary:
The pathway can start in various spots. First step in this case starts with NADH interacting with a menaquinone oxidoreductase resulting in the release of a NADH and a hydrogen Ion, at the same time in the inner membrane a menaquinone interacts with 2 electrons and 2 hydrogen ions thus releasing a menaquinol. This allows for 4 hydrogen ions to be transferred from the cytosol to the periplasmic space. The menaquinol then interacts with a trimethylamine N-oxide reductase resulting in the release of 2 hydrogen ion and 2 electrons. At the same time trimethylamine N-oxide and 3 hydrogen ions interact with the enzyme trimethylamine N-oxide reductase resulting in the release of a trimethylamine and a water molecule, this reaction happening in the periplasmic space. The second set of reactions starts with a hydrogen interacting with a menaquinone oxidoreductase resulting in the release of two electrons being released into the inner membrane which then react with with 2 hydrogen ion and a menaquinone to produce a menaquinol. This menaquinol then reacts with a trimethylamine N-oxide reductase following the same steps as mentioned before. The third set of reactions starts with with formate interacting with a formate dehydrogenase-O resulting in a release of carbon dioxide and a hydrogen ion, this releases 2 electrons that interact with a menaquinone and two hydrogen ions. This releases a menaquinol which then reacts with a trimethylamine N-oxide reductase following the same steps as mentioned before

Pathway: N-Oxide Electron Transfer (SMP0466468)